One subsystem of Lactobacillus zymae strain ACA-DC 3411 (Tjmoutinho/Lactobacillus), a genome-scale metabolic model of Levilactobacillus zymae: 3 reactions and 1 gene.
The model file names no subsystems; reactions are grouped by the subsystem or pathway that their identifiers have in BiGG, VMH, KEGG or MetaCyc, so a group may be only a fragment of its pathway.

1. 3-Isopropylmalate hydro-lyase, EC 4.2.1.33
   3-Isopropylmalate <=> H2O + 2-Isopropylmaleate  (cytosol)
   Genes: 267363_._3_._peg_._790 or 267363_._3_._peg_._790

2. 2-Isopropylmalate hydro-lyase, EC 4.2.1.33
   2-Isopropylmalate <=> H2O + 2-Isopropylmaleate  (cytosol)
   Genes: 267363_._3_._peg_._790 or 267363_._3_._peg_._790

3. L-Isoleucine:NAD+ oxidoreductase(deaminating), EC 1.4.1.9
   H2O + NAD + L-Isoleucine => NADH + NH3 + H+ + 3MOP  (cytosol)

Subsystem: Valine, leucine and isoleucine biosynthesis